AGORA2 Yersinia pseudotuberculosis B 7194: Arginine and proline metabolism
Organism: Yersinia pseudotuberculosis B 7194
44 reactions and 75 genes.

1. 1-Pyrroline-4-hydroxy-2-carboxylate aminohydrolase (decyclizing) (1P4H2CBXLAH), EC 3.5.4.22
   1-Pyrroline-4-hydroxy-2-carboxylate + H2O + H+ ⇌ 2,5-Dioxopentanoate + Ammonium  (cytosol)
   Genes: QZ34_RS13250

2. 5-deoxyadenosine nuclosidase (5DOAN)
   5-Deoxyadenosine + H2O → 5-deoxyribose + Adenine  (cytosol)

3. N-acetylornithine carbamoyltransferase (ACOCT), EC 2.1.3.9
   N(2)-acetyl-L-ornithine + Carbamoyl phosphate → N-Acetyl-L-citrulline + phosphate  (cytosol)
   Genes: tkt [WP_011192968.1] or EL213_RS16475 [WP_002209439.1] or QZ34_RS05405 or WP_032466121.1

4. Trans-aconitate methyltransferase (ACONMT), EC 2.1.1.144
   trans-Aconitate + S-Adenosyl-L-methionine → E-3-carboxy-2-pentenedioate 6-methyl ester + S-Adenosyl-L-homocysteine  (cytosol)
   Genes: QZ34_RS06870 or tam [WP_002210232.1]

5. S-Adenosyl-L-methionine:[myelin-basic-protein]-arginine N-omega methyltransferase (MBPAOMT)
   S-Adenosyl-L-methionine + [Myeline basic protein] L-arginine ⇌ S-Adenosyl-L-homocysteine + H+ + [Myeline basic protein] N(omega)-methyl-L-arginine  (cytosol)
   Genes: WP_032466783.1

6. acetylornithine transaminase (ACOTA), EC 2.6.1.11
   N(2)-acetyl-L-ornithine + 2-Oxoglutarate ⇌ 2-acetamido-5-oxopentanoate + L-glutamate  (cytosol)
   Genes: 1324608.3.1016_7.peg

7. glutamate 5-kinase (GLU5K), EC 2.7.2.11
   ATP + L-glutamate → ADP + L-Glutamate 5-phosphate  (cytosol)
   Genes: 1324608.3.2862.peg

8. ornithine transacetylase (ORNTAC), EC 2.3.1.35
   N(2)-acetyl-L-ornithine + L-glutamate ⇌ N-acetyl-L-glutamate(2-) + Ornithine  (cytosol)
   Genes: 1324608.3.1015_17.peg

9. acetylglutamate kinase (ACGK), EC 2.7.2.8
   N-acetyl-L-glutamate(2-) + ATP → N-acetyl-L-gamma-glutamyl phosphate(3-) + ADP  (cytosol)
   Genes: (WP_002209488.1 or QZ34_RS04870) or (WP_002209488.1 or QZ34_RS04870)

10. L-Arginine:glycine amidinotransferase (ARGAMDTR)
   4-Aminobutanoate + L-arginine ⇌ 4-Guanidinobutanoate + Ornithine  (cytosol)
   Genes: tal [WP_002209241.1] or QZ34_RS16790 or QZ34_RS19055

11. 4-Guanidinobutanoate amidinohydrolase (4GBTAH)
   4-Guanidinobutanoate + H2O ⇌ 4-Aminobutanoate + Urea  (cytosol)
   Genes: QZ34_RS16165 or WP_012414075.1

12. urease (UREA), EC 3.5.1.5
   H2O + 2 H+ + Urea → CO2 + 2 Ammonium  (cytosol)
   Genes: (QZ34_RS17385 and QZ34_RS17390 and QZ34_RS17395) or ((ureG [WP_002212232.1] or QZ34_RS17370) and (QZ34_RS17365 or EL213_RS05260 [WP_011192842.1]) and (ureE [WP_011192844.1] or QZ34_RS17380) and (WP_011192843.1 or QZ34_RS17375)) or (aguB [WP_002209979.1] or QZ34_RS03770)

13. ornithine cyclodeaminase (ORNCD), EC 4.3.1.12
   Ornithine → Ammonium + L-proline  (cytosol)
   Genes: QZ34_RS04530 or WP_011193327.1

14. L-ProlineNADP+ 5-oxidoreductase (P5CRyr), EC 1.5.1.2
   NADP+ + L-proline ⇌ 1-Pyrroline-5-carboxylate + 2 H+ + NADPH  (cytosol)
   Genes: WP_011192974.1 or QZ34_RS03750

15. L-ProlineNAD+ 5-Oxidoreductase (PRO1x), EC 1.5.1.2, 1.5.99.8
   NAD+ + L-proline → 1-Pyrroline-5-carboxylate + 2 H+ + NADH  (cytosol)
   Genes: QZ34_RS03750 or WP_011192974.1

16. Proline Dehydrogenase (PROD2), EC 1.5.-.-, 1.5.99.8
   FAD + L-proline → 1-Pyrroline-5-carboxylate + FADH2 + H+  (cytosol)
   Genes: QZ34_RS14840

17. Adenosylmethionine Decarboxylase (ADMDC), EC 4.1.1.50
   S-Adenosyl-L-methionine + H+ → S-Adenosylmethioninamine + CO2  (cytosol)
   Genes: QZ34_RS11375

18. allophanate hydrolase (ALPHNH), EC 3.5.1.54
   Allophanate + H2O + 3 H+ → 2 CO2 + 2 Ammonium  (cytosol)
   Genes: QZ34_RS14000 and QZ34_RS13995

19. amidase (AMID), EC 3.5.1.4
   4-Guanidinobutanamide + H2O → 4-Guanidinobutanoate + Ammonium  (cytosol)
   Genes: QZ34_RS08280

20. amidase (AMID2), EC 3.5.1.4
   H2O + 2-Phenylacetamide → Ammonium + phenylacetate  (cytosol)
   Genes: QZ34_RS08280

21. amidase (AMID4), EC 3.5.1.4
   Acetamide + H2O → Acetate + Ammonium  (cytosol)
   Genes: QZ34_RS08280

22. amidase (AMID5), EC 3.5.1.4
   Acrylamide + H2O → acrylate + Ammonium  (cytosol)
   Genes: QZ34_RS08280

23. arginine decarboxylase (ARGDC), EC 4.1.1.19
   L-arginine + H+ → agmatinium(2+) + CO2  (cytosol)
   Genes: QZ34_RS02725 or QZ34_RS03815 or (speA [WP_002209969.1] or EL213_RS13890 [WP_011191987.1])

24. Agmantine deiminase (AGMD), EC 3.5.3.12
   agmatinium(2+) + H2O → N-Carbamoylputrescine + Ammonium  (cytosol)
   Genes: QZ34_RS03765 or WP_002209980.1

25. Arginine racemase (ARGR)
   L-arginine ⇌ D-arginine  (cytosol)
   Genes: QZ34_RS03005 or QZ34_RS07920

26. Arginine succinyltransferase (AST), EC 2.3.1.109
   L-arginine + Succinyl-CoA → CoA + H+ + N2-Succinyl-L-arginine  (cytosol)
   Genes: QZ34_RS14460 or astA [WP_011192371.1]

27. Succinylarginine dihydrolase (SADH), EC 2.6.1.69
   2 H2O + 2 H+ + N2-Succinyl-L-arginine → CO2 + 2 Ammonium + N2-Succinyl-L-ornithine  (cytosol)
   Genes: QZ34_RS14470 or WP_032466369.1

28. Succinylornithine transaminase (SOTA), EC 2.6.1.81
   2-Oxoglutarate + N2-Succinyl-L-ornithine → L-glutamate + N2-Succinyl-L-glutamate 5-semialdehyde  (cytosol)
   Genes: QZ34_RS14455

29. Succinylglutamic semialdehyde dehydrogenase (SGSAD), EC 1.2.1.71
   H2O + NAD+ + N2-Succinyl-L-glutamate 5-semialdehyde → 2 H+ + NADH + N2-Succinyl-L-glutamate  (cytosol)
   Genes: QZ34_RS14465

30. Succinylglutamate desuccinylase (SGDS), EC 3.5.1.96
   H2O + N2-Succinyl-L-glutamate → L-glutamate + Succinate  (cytosol)
   Genes: (QZ34_RS14475 or WP_032466370.1) or (WP_032466370.1 or QZ34_RS14475)

31. Creatinine iminohydrolase (CRTNIH)
   creatinine + H2O + H+ ⇌ N-Methylhydantoin + Ammonium  (cytosol)
   Genes: ribA [WP_002227926.1] or QZ34_RS01625

32. L-Erythro-4-Hydroxyglutamate:2-Oxoglutarate Aminotransferase (EHGLAT), EC 2.6.1.1
   2-Oxoglutarate + erythro-4-hydroxy-L-glutamate(1-) → 4-hydroxy-2-oxoglutarate(2-) + L-glutamate  (cytosol)
   Genes: QZ34_RS08900 or QZ34_RS04760 or QZ34_RS07065

33. 2-dehydro-3-deoxy-phosphogluconate aldolase (DDPGA), EC 4.1.2.14
   4-hydroxy-2-oxoglutarate(2-) ⇌ glyoxylate + Pyruvate  (cytosol)
   Genes: (QZ34_RS13840 and QZ34_RS13840) or QZ34_RS13840

34. gamma-glutamyl-gamma aminobutyric acid dehydrogenase (GGGABADr), EC 1.2.1.-
   gamma-glutamyl-gamma-butyraldehyde + H2O + NADP+ ⇌ gamma-glutamyl-gamma aminobutyric acid + 2 H+ + NADPH  (cytosol)
   Genes: asd [WP_002209507.1] or EL213_RS06985 [WP_002209726.1] or QZ34_RS06545

35. Gamma-glutamyl-gamma aminobutyric acid dehydrogenase, NAD (GGGABARr), EC 1.2.1.-
   gamma-glutamyl-gamma-butyraldehyde + H2O + NAD+ ⇌ gamma-glutamyl-gamma aminobutyric acid + 2 H+ + NADH  (cytosol)
   Genes: QZ34_RS06545 or asd [WP_002209507.1] or EL213_RS06985 [WP_002209726.1]

36. methylthioadenosine nucleosidase (MTAN), EC 3.2.2.16
   5-Methylthioadenosine + H2O → 5-Methylthio-D-ribose + Adenine  (cytosol)
   Genes: QZ34_RS17210 and QZ34_RS17210

37. 5-methylthioribose kinase (MTRK), EC 2.7.1.100
   5-Methylthio-D-ribose + ATP → 5-Methylthio-5-deoxy-D-ribose 1-phosphate + ADP + H+  (cytosol)
   Genes: QZ34_RS08310 or WP_051137068.1

38. 5-Methylthioribose-1-Phosphate Isomerase (MTRI), EC 5.3.1.23
   5-Methylthio-5-deoxy-D-ribose 1-phosphate ⇌ 5-Methylthio-5-deoxy-D-ribulose 1-phosphate  (cytosol)
   Genes: mtnA [WP_011191834.1] or QZ34_RS08305

39. 5-Methylthio-5-Deoxy-D-Ribulose 1-Phosphate Dehydratase (MDRPD), EC 4.2.1.109
   5-Methylthio-5-deoxy-D-ribulose 1-phosphate → 2,3-diketo-5-methylthio-1-phosphopentane + H2O  (cytosol)
   Genes: QZ34_RS08290

40. Proline dehydrogenase (trans-4-Hydroxy-L-proline) (PROD3), EC 1.5.99.8
   trans-4-hydroxy-L-proline + FAD ⇌ L-1-Pyrroline-3-hydroxy-5-carboxylate + FADH2 + H+  (cytosol)
   Genes: QZ34_RS14840

41. Spermidine:putrescine 4-aminobutyltransferase (PSCNABT)
   Putrescine + Spermidine ⇌ trimethylenediaminium + Homospermidine  (cytosol)
   Genes: QZ34_RS10110 or WP_011191466.1

42. Putrescine:putrescine 4-aminobutyltransferase (ammonia-forming) (PTRCABT)
   2 Putrescine ⇌ Homospermidine + Ammonium  (cytosol)
   Genes: QZ34_RS10110 or WP_011191466.1

43. Spermidine acetyltransferase (SPMDAT1), EC 2.3.1.57
   Acetyl-CoA + Spermidine → N(1)-acetylspermidinium(2+) + CoA + H+  (cytosol)
   Genes: speG [WP_002209779.1] or QZ34_RS10530

44. Spermidine acetyltransferase (N8) (SPMDAT2), EC 2.3.1.57, 2.6.1.29
   Acetyl-CoA + Spermidine → CoA + H+ + N(8)-acetylspermidinium(2+)  (cytosol)
   Genes: speG [WP_002209779.1] or QZ34_RS10530

Genes: QZ34_RS13250, QZ34_RS16165, WP_012414075.1, WP_002209488.1, QZ34_RS04870, tkt, EL213_RS16475, QZ34_RS05405, WP_032466121.1, QZ34_RS06870, tam, 1324608.3.1016_7.peg, QZ34_RS11375, QZ34_RS03765, WP_002209980.1, QZ34_RS14000, QZ34_RS13995, QZ34_RS08280, tal, QZ34_RS16790, QZ34_RS19055, QZ34_RS02725, QZ34_RS03815, speA, EL213_RS13890, QZ34_RS03005, QZ34_RS07920, QZ34_RS14460, astA, ribA, QZ34_RS01625, QZ34_RS13840, QZ34_RS08900, QZ34_RS04760, QZ34_RS07065, asd, EL213_RS06985, QZ34_RS06545, 1324608.3.2862.peg, WP_032466783.1, QZ34_RS08290, QZ34_RS17210, mtnA, QZ34_RS08305, QZ34_RS08310, WP_051137068.1, QZ34_RS04530, WP_011193327.1, 1324608.3.1015_17.peg, WP_011192974.1, QZ34_RS03750, QZ34_RS14840, QZ34_RS10110, WP_011191466.1, QZ34_RS14470, WP_032466369.1, QZ34_RS14475, WP_032466370.1, QZ34_RS14465, QZ34_RS14455, speG, QZ34_RS10530, QZ34_RS17385, QZ34_RS17390, QZ34_RS17395, ureG, QZ34_RS17370, QZ34_RS17365, EL213_RS05260, ureE, QZ34_RS17380, WP_011192843.1, QZ34_RS17375, aguB, QZ34_RS03770